Organism: Saccharomyces cerevisiae S288C
Source: YMDB

Reactions of these enzymes among the pathway's metabolites
1. PA(14:0/14:0) + hydron + Cytidine triphosphate => Pyrophosphate + CDP-DG(14:0/14:0); enzyme: Phosphatidate cytidylyltransferase (CDS1), Phosphatidate cytidylyltransferase, mitochondrial (TAM41)
2. CDP-DG(14:0/14:0) + Glycerol 3-phosphate => PGP(14:0/14:0) + hydron + Cytidine monophosphate; enzyme: CDP-diacylglycerol--glycerol-3-phosphate 3-phosphatidyltransferase (PGS1)
3. PGP(14:0/14:0) + water => phosphate + PG(14:0/14:0); enzyme: Phosphatidylglycerophosphatase GEP4, mitochondrial (GEP4)
4. PG(14:0/14:0) + CDP-DG(16:0/16:1(11Z)) => Cytidine monophosphate + Hydrogen Ion + CL(14:0/14:0/16:0/16:1(11Z)); enzyme: Cardiolipin synthase (CRD1)
5. CL(14:0/14:0/16:0/16:1(11Z)) => 1-MLCL(0:0/14:0/14:0/16:0); enzyme: Cld1p (N1P9W4)
6. 2-MLCL(14:0/14:0/16:0/0:0) => CL(14:0/14:0/16:0/16:1(11Z)); enzyme: Taz1p (N1NWI7)

Proteins
Probable 1-acyl-sn-glycerol-3-phosphate acyltransferase (SLC1, YDL052C, P33333); Glycerol-3-phosphate O-acyltransferase 1 (GPT1, YBL011W, P32784); Glycerol-3-phosphate O-acyltransferase 2 (GPT2, YKR067W, P36148); Lysophospholipid acyltransferase (ALE1, YOR175C, Q08548); CDP-diacylglycerol--glycerol-3-phosphate 3-phosphatidyltransferase (PGS1, YCL004W, P25578); Phosphatidate cytidylyltransferase (CDS1, YBR029C, P38221); Cardiolipin synthase (CRD1, YDL142C, Q07560); Lipase 5 (TGL5, YOR081C, Q12043); Lipase 4 (TGL4, YKR089C, P36165); Phosphatidylglycerophosphatase GEP4, mitochondrial (GEP4, YHR100C, P38812); Taz1p (N1NWI7); Cld1p (N1P9W4); Mitochondrial distribution and morphology protein 35 (MDM35, YKL053C-A, O60200); Mitochondrial distribution and morphology protein 10 (MDM10, YAL010C, P18409); Maintenance of mitochondrial morphology protein 1 (MMM1, YLL006W, P41800); Mitochondrial distribution and morphology protein 34 (MDM34, YGL219C, P53083); Phosphatidate cytidylyltransferase, mitochondrial (TAM41, YGR046W, P53230); Protein UPS1, mitochondrial (UPS1, YLR193C, Q05776); Lysophosphatidic acid:oleoyl-CoA acyltransferase 1 (LOA1, YPR139C, Q06508); Mitochondrial distribution and morphology protein 12 (MDM12, YOL009C, Q92328)

Metabolites
Coenzyme A; Glycerol 3-phosphate; Pyrophosphate; LPA(16:0/0:0); Cytidine triphosphate; Palmityl-CoA; Dihydroxyacetone phosphate; Cytidine monophosphate; NADPH; NADP; hexadec-2-enoyl-CoA; palmitoyl-CoA; hydron; water; phosphate; PA(16:0/16:1(9Z)); CL(14:0/14:0/16:0/16:1(11Z)); 1-MLCL(0:0/14:0/14:0/16:0); 2-MLCL(14:0/14:0/16:0/0:0); CDP-DG(14:0/14:0); CDP-DG(16:0/16:1(11Z)); PA(14:0/14:0); PG(14:0/14:0); Glycerone phosphate; PGP(14:0/14:0)

Pathway: Cardiolipin Biosynthesis CL(14:0/14:0/16:0/16:1(11Z)) (PW008154)